Pathway: Biosynthesis of siderophore group nonribosomal peptides - Streptomyces sp. SirexAA-E
KEGG pathway ssx01053
Organism: Streptomyces sp. SirexAA-E (Prokaryotes > Bacteria > Actinomycetota > Streptomyces)
Genes are placed on KEGG's reference pathway by orthology. The organism may not use every step.
Only part of this genome's gene assignments is listed here.
Class: Metabolism > Metabolism of terpenoids and polyketides

[Reactions]
- Chorismate <=> Isochorismate (R01717, EC 5.4.4.2). Catalysed by isochorismate synthase: SACTE_6074, SACTE_6304.
- (2S,3S)-2,3-Dihydro-2,3-dihydroxybenzoate => 2,3-Dihydroxybenzoate. (2S,3S)-2,3-Dihydro-2,3-dihydroxybenzoate + NAD+ <=> 2,3-Dihydroxybenzoate + NADH + H+ (R01505, EC 1.3.1.28). Catalysed by 2,3-dihydro-2,3-dihydroxybenzoate dehydrogenase: SACTE_1753, SACTE_6305.
- 2,3-Dihydroxybenzoate => Enterochelin. 6 ATP + 3 2,3-Dihydroxybenzoate + 3 L-Serine <=> Enterochelin + 6 AMP + 6 Diphosphate (R07644, EC 6.3.2.14). Catalysed by 2,3-dihydroxybenzoate---[aryl-carrier protein] ligase: SACTE_0742, SACTE_1756, SACTE_6073.
- Isochorismate => Salicylate. Isochorismate <=> Salicylate + Pyruvate (R06602, EC 4.2.99.21). Catalysed by salicylate synthetase: SACTE_0732, SACTE_1758.

[Other genes on the map]
- SACTE_0740: amino acid adenylation domain protein [K12240; EC 6.2.1.69]
